Glycerophospholipid metabolism in Limosilactobacillus reuteri subsp. reuteri JCM 1112 = DSM 20016
Subsystem of Lactobacillus reuteri DSM 20016 (Tjmoutinho/Lactobacillus), a genome-scale metabolic model of Limosilactobacillus reuteri subsp. reuteri JCM 1112 = DSM 20016. It holds 9 reactions and 6 genes.
The model file names no subsystems; reactions are grouped by the subsystem or pathway that their identifiers have in BiGG, VMH, KEGG or MetaCyc, so a group may be only a fragment of its pathway.

1. sn-Glycero-3-phosphocholine glycerophosphohydrolase (rxn00758_c), EC 3.1.4.2, 3.1.4.46
   H2O + Glycerophosphocholine => H+ + Glycerol-3-phosphate + Choline  (cytosol)
   Genes: 557436_._4_._peg_._69

2. sn-Glycerol-3-phosphate:NADP+ 2-oxidoreductase (rxn00612_c), EC 1.1.1.94
   NADP + Glycerol-3-phosphate <=> NADPH + H+ + Glycerone-phosphate  (cytosol)
   Genes: 557436_._4_._peg_._381 or 557436_._4_._peg_._381

3. sn-Glycerol-3-phosphate:NAD+ 2-oxidoreductase (rxn00611_c), EC 1.1.1.8, 1.1.1.94
   NAD + Glycerol-3-phosphate <=> NADH + H+ + Glycerone-phosphate  (cytosol)
   Genes: 557436_._4_._peg_._381 or 557436_._4_._peg_._381

4. Acyl-CoA:glycerone-phosphate O-acyltransferase (rxn05919_c), EC 2.3.1.42
   Glycerone-phosphate + Acyl-CoA <=> CoA + Acylglycerone phosphate  (cytosol)
   Genes: 557436_._4_._peg_._1808

5. sn-Glycero-3-phosphoethanolamine glycerophosphohydrolase (rxn01073_c), EC 3.1.4.2, 3.1.4.46
   H2O + Glycerophosphoethanolamine <=> H+ + Glycerol-3-phosphate + Aminoethanol  (cytosol)
   Genes: 557436_._4_._peg_._69

6. CTP:sn-glycerol-3-phosphate cytidylyltransferase (rxn00621_c), EC 2.7.7.39
   CTP + Glycerol-3-phosphate => PPi + CDPglycerol  (cytosol)

7. ethanolamine ammonia-lyase (acetaldehyde-forming) (rxn00539_c), EC 4.3.1.7
   Aminoethanol <=> NH3 + Acetaldehyde  (cytosol)
   Genes: 557436_._4_._peg_._142

8. ATP:choline phosphotransferase (rxn00751_c), EC 2.7.1.32
   ATP + Choline <=> ADP + H+ + Phosphocholine  (cytosol)
   Genes: 557436_._4_._peg_._924

9. CTP:ethanolamine-phosphate cytidylyltransferase (rxn01479_c), EC 2.7.7.14
   CTP + Phosphoethanolamine <=> PPi + CDPethanolamine  (cytosol)
   Genes: 557436_._4_._peg_._1248